bin15.mdl (vicru93/Community-scale-metabolic-modelling-in-AD): Fructose and mannose metabolism
Organism: an organism or community that the file does not name
4 reactions and 14 genes.
The model file names no subsystems; reactions are grouped by the subsystem or pathway that their identifiers have in BiGG, VMH, KEGG or MetaCyc, so a group may be only a fragment of its pathway.

1. D-Fructose 1-phosphate D-glyceraldehyde-3-phosphate-lyase (rxn01870_c0), EC 4.1.2.13
   D-fructose-1-phosphate <=> Glycerone-phosphate + D-Glyceraldehyde  (cytosol)
   Genes: bin15.fa_assembly.RAST.CDS.1019_mRNA and bin15.fa_assembly.RAST.CDS.542 and bin15.fa_assembly.RAST.CDS.1187_mRNA and bin15.fa_assembly.RAST.CDS.1532_mRNA and bin15.fa_assembly.RAST.CDS.542_mRNA and bin15.fa_assembly.RAST.CDS.1187 and bin15.fa_assembly.RAST.CDS.1532 and bin15.fa_assembly.RAST.CDS.1019

2. L-fucose aldose-ketose-isomerase (rxn02263_c0), EC 5.3.1.25, 5.3.1.3
   L-Fucose <=> L-Fuculose  (cytosol)
   Genes: bin15.fa_assembly.RAST.CDS.1781 and bin15.fa_assembly.RAST.CDS.687

3. ATP:L-fuculose 1-phosphotransferase (rxn02319_c0), EC 2.7.1.51
   ATP + L-Fuculose => ADP + H+ + L-Fuculose1-phosphate  (cytosol)
   Genes: bin15.fa_assembly.RAST.CDS.686_mRNA and bin15.fa_assembly.RAST.CDS.686

4. D-Mannose 6-phosphate 1,6-phosphomutase (rxn01329_c0), EC 5.4.2.8
   D-mannose-6-phosphate <=> D-Mannose1-phosphate  (cytosol)
   Genes: bin15.fa_assembly.RAST.CDS.1406_mRNA and bin15.fa_assembly.RAST.CDS.1406